A KEGG organism pathway
Organism: Tateyamaria sp. SN6-1 (Prokaryotes > Bacteria > Alphaproteobacteria > Tateyamaria)
Genes are placed on KEGG's reference pathway by orthology. The organism may not use every step.
Only part of this genome's gene assignments is listed here.

## Reactions
- L-Aspartate => 4-Phospho-L-aspartate. ATP + L-Aspartate <=> ADP + 4-Phospho-L-aspartate (R00480, EC 2.7.2.4). Catalysed by aspartate kinase: ACERHN_03055.
- (2S,4S)-4-Hydroxy-2,3,4,5-tetrahydrodipicolinate => 2,3,4,5-Tetrahydrodipicolinate. 2,3,4,5-Tetrahydrodipicolinate + NAD+ + H2O <=> (2S,4S)-4-Hydroxy-2,3,4,5-tetrahydrodipicolinate + NADH + H+ (R04198, EC 1.17.1.8). Catalysed by 4-hydroxy-tetrahydrodipicolinate reductase: dapB (ACERHN_12015).
- (2S,4S)-4-Hydroxy-2,3,4,5-tetrahydrodipicolinate => 2,3,4,5-Tetrahydrodipicolinate. 2,3,4,5-Tetrahydrodipicolinate + NADP+ + H2O <=> (2S,4S)-4-Hydroxy-2,3,4,5-tetrahydrodipicolinate + NADPH + H+ (R04199, EC 1.17.1.8). Catalysed by 4-hydroxy-tetrahydrodipicolinate reductase: dapB.

This pathway is Monobactam biosynthesis - Tateyamaria sp. SN6-1.
KEGG pathway taty00261
Class: Metabolism > Biosynthesis of other secondary metabolites

Monobactams are beta-lactam antibiotics containing a monocyclic beta-lactam nucleus, which is structurally different from penicillin and cephalosporin core structures with another fused ring. This diagram shows biosynthesis of nocardicin A, a naturally occurring monobactam, via the pentapeptide formed by condensation of L-4-hydroxyphenylglycine (L-pHPG), L-arginine and L-serine. Other naturally occurring monobactams are also shown but the biosynthetic pathway is not yet fully characterized. Sulfazecin and other 3-aminomonobactamic acid derivatives are derived from serine or threonine, and tabtoxinine-beta-lactam is a phytotoxin. Aztreonam, a synthetic monobactam originally isolated as SQ 26,180 from Chromobacterium violaceum, is the first clinically used monobactam.
